Model Exported from COBRA Toolbox (emilpaulitz/PCM): MetaCyc:phytyl diphosphate biosynthesis
Organism: an organism or community that the file does not name
3 reactions and 4 genes.

- NADPH + H+, proton + Dihydrogeranylgeranyl diphosphate → NADP+ + Tetrahydrogeranylgeranyl diphosphate in the chloroplast. tetrahydrogeranylgeranyl-diphosphate:NADP+ oxidoreductase (EC 1.3.1.-), encoded by lcl_NW_006239207.1_prot_XP_006358983.1_26266 or lcl_NW_006239309.1_prot_XP_006362230.1_30228 or lcl_NW_006239343.1_prot_XP_006362949.1_31140 or lcl_NW_006239421.1_prot_XP_006364592.1_33206. Imported from aragem model, gpr from Uniprot
- NADPH + Tetrahydrogeranylgeranyl diphosphate → NADP+ + 2 H+, proton + [PR010401] Phytyl_diphosphate in the chloroplast. phytyl-diphosphate:NADP+ oxidoreductase (EC 1.3.1.-), encoded by lcl_NW_006239207.1_prot_XP_006358983.1_26266 or lcl_NW_006239309.1_prot_XP_006362230.1_30228 or lcl_NW_006239343.1_prot_XP_006362949.1_31140 or lcl_NW_006239421.1_prot_XP_006364592.1_33206. Imported from aragem model, gpr from Uniprot
- NADPH + 4 H+, proton + Geranylgeranyl_diphosphate → NADP+ + Dihydrogeranylgeranyl diphosphate in the chloroplast. dihydrogeranylgeranyl-diphosphate:NADP+ oxidoreductase (EC 1.3.1.-), encoded by lcl_NW_006239207.1_prot_XP_006358983.1_26266 or lcl_NW_006239309.1_prot_XP_006362230.1_30228 or lcl_NW_006239343.1_prot_XP_006362949.1_31140 or lcl_NW_006239421.1_prot_XP_006364592.1_33206. Imported from aragem model, gpr from Uniprot

Genes: lcl_NW_006239207.1_prot_XP_006358983.1_26266, lcl_NW_006239309.1_prot_XP_006362230.1_30228, lcl_NW_006239343.1_prot_XP_006362949.1_31140, lcl_NW_006239421.1_prot_XP_006364592.1_33206